Path2Models BMID000000141578: Cyanoamino acid metabolism
Organism: Anaeromyxobacter dehalogenans (strain 2CP-C)
6 reactions and 11 genes.
The model assigns no subsystems; reactions are grouped by the KEGG pathway of their KEGG reaction, so a group may be only a fragment of its pathway. Arrows are two-way because the pipeline did not curate directions.

reaction | equation | compartment | EC | gene rule | PMID
5,10-Methylenetetrahydrofolate:glycine hydroxymethyltransferase | (6R)-5,10-methylenetetrahydrofolate + H2O + glycine <=> L-serine + (6S)-5,6,7,8-tetrahydrofolate | intracellular | 2.1.2.1 | Adeh_2744 or Adeh_1245 or MetaCyc_GI2Z_2784_MONOMER | -
(5-Glutamyl)-peptide:amino-acid 5-glutamyltransferase | H2O + gamma-Glutamyl-beta-cyanoalanine <=> H(+) + 3-cyano-L-alaninate + L-glutamate | intracellular | 2.3.2.2 | Adeh_3957 | -
gamma-Glutamyl-beta-aminopropiononitrile amidohydrolase | H2O + gamma-glutamyl-beta-aminopropiononitrile <=> β-aminopropionitrile + L-glutamate | intracellular | 2.3.2.2 | Adeh_3957 | -
D-Mannitol:NAD+ 2-oxidoreductase | H2O + hydrogen cyanide <=> formamide | intracellular | 4.2.1.66 | MetaCyc_GI2Z_3626_MONOMER | -
L-Asparagine amidohydrolase | NH4(+) + L-aspartate(1-) <=> L-asparagine zwitterion + H2O | intracellular | 3.5.1.1, 3.5.1.38, 3.5.5.4 | Adeh_2142 or Adeh_2780 or Adeh_2789 or MetaCyc_GI2Z_2171_MONOMER | -
L-aspartate:ammonia ligase (AMP-forming) | H(+) + diphosphate(3-) + AMP + L-asparagine zwitterion <=> NH4(+) + ATP + L-aspartate(1-) | intracellular | 6.3.1.1, 6.3.5.4 | Adeh_2142 or Adeh_2780 or Adeh_2789 or MetaCyc_GI2Z_2821_MONOMER or MetaCyc_GI2Z_2830_MONOMER | -

Genes: Adeh_2142, Adeh_2780, Adeh_2789, MetaCyc_GI2Z_2171_MONOMER, Adeh_2744, Adeh_1245, MetaCyc_GI2Z_2784_MONOMER, Adeh_3957, MetaCyc_GI2Z_2821_MONOMER, MetaCyc_GI2Z_2830_MONOMER, MetaCyc_GI2Z_3626_MONOMER